One subsystem of Generated by homology with MetaCyc database (JunGeng/Microbiota-D3), a genome-scale metabolic model of Ruminococcus bromii: 4 reactions and 5 genes.

reaction | equation | compartment | EC | gene rule | PMID
carbamoyl phosphate synthase;carbamoyl-phosphate synthetase;carbamoyl phosphate synthetase;glutamine-dependent carbamoyl-phosphate synthase;carbamoyl-phosphate synthase (glutamine-hydrolysing) | 2 ATP + L-glutamine + hydrogencarbonate + H2O → 2 ADP + carbamoyl phosphate + L-glutamate + 2 H+ + phosphate | system | 6.3.5.5 | WP_092976739.1 or WP_092976742.1 | -
L-ornithine carbamoyltransferase;ornithine carbamoyltransferase, catabolic | carbamoyl phosphate + L-ornithine ⇌ L-citrulline + H+ + phosphate | system | 2.1.3.3 | WP_092978381.1 | -
arginosuccinate synthetase;argininosuccinate synthase | ATP + L-aspartate + L-citrulline → AMP + L-arginino-succinate + diphosphate + H+ | system | 6.3.4.5 | WP_092978393.1 | -
argininosuccinate lyase;argininosuccinase | L-arginino-succinate ⇌ L-arginine + fumarate | system | 4.3.2.1 | WP_092978391.1 | -

Subsystem: L-arginine biosynthesis I (via L-ornithine)